Cardiolipin Biosynthesis CL(13:0/a-15:0/16:0/18:2(9Z,11Z)) (PW198140)

Organism: Homo sapiens
Category: Metabolic

Summary:
Cardiolipin (CL) is an important component of the inner mitochondrial membrane where it constitutes about 20% of the total lipid composition. It is essential for the optimal function of numerous enzymes that are involved in mitochondrial energy metabolism (Wikipedia). Cardiolipin biosynthesis occurs mainly in the mitochondria, but there also exists an alternative synthesis route for CDP-diacylglycerol that takes place in the endoplasmic reticulum. This second route may supplement this pathway. All membrane-localized enzymes are coloured dark green in the image. First, dihydroxyacetone phosphate (or glycerone phosphate) from glycolysis is used by the cytosolic enzyme glycerol-3-phosphate dehydrogenase [NAD(+)] to synthesize sn-glycerol 3-phosphate. Second, the mitochondrial outer membrane enzyme glycerol-3-phosphate acyltransferase esterifies an acyl-group to the sn-1 position of sn-glycerol 3-phosphate to form 1-acyl-sn-glycerol 3-phosphate (lysophosphatidic acid or LPA). Third, the enzyme 1-acyl-sn-glycerol-3-phosphate acyltransferase converts LPA into phosphatidic acid (PA or 1,2-diacyl-sn-glycerol 3-phosphate) by esterifying an acyl-group to the sn-2 position of the glycerol backbone. PA is then transferred to the inner mitochondrial membrane to continue cardiolipin synthesis. Fourth, magnesium-dependent phosphatidate cytidylyltransferase catalyzes the conversion of PA into CDP-diacylglycerol. Fifth, CDP-diacylglycerol--glycerol-3-phosphate 3-phosphatidyltransferase synthesizes phosphatidylglycerophosphate (PGP). Sixth, phosphatidylglycerophosphatase and protein-tyrosine phosphatase dephosphorylates PGP to form phosphatidylglycerol (PG). Last, cardiolipin synthase catalyzes the synthesis of cardiolipin by transferring a phosphatidyl group from a second CDP-diacylglycerol to PG. It requires a divalent metal cation cofactor.

Reactions among these elements:
1. Dihydroxyacetone phosphate + NADH => Glycerol 3-phosphate + NAD; catalysed by Glycerol-3-phosphate dehydrogenase [NAD(+)], cytoplasmic (GPD1)

Proteins:
Glycerol-3-phosphate dehydrogenase [NAD(+)], cytoplasmic (GPD1, P21695); 1-Acyl-sn-glycerol-3-phosphate acyltransferase epsilon (AGPAT5, Q9NUQ2); Phosphatidate cytidylyltransferase 2 (CDS2, O95674); CDP-diacylglycerol--glycerol-3-phosphate 3-phosphatidyltransferase, mitochondrial (PGS1, Q32NB8); Phosphatidylglycerophosphatase and protein-tyrosine phosphatase 1 (PTPMT1, Q8WUK0); Cardiolipin synthase (CRLS1, Q9UJA2); Glycerol-3-phosphate acyltransferase

Genes in the diagram:
GPAM

Metabolites:
Anteisopentadecanoyl-CoA; Coenzyme A; Cytidine monophosphate; Cytidine triphosphate; Dihydroxyacetone phosphate; Glycerol 3-phosphate; Hydrogen Ion; NAD; NADH; PG(16:0/16:0); Phosphate; Pyrophosphate; Tridecanoyl-CoA; Water

References:
PMID 16678169, PMID 21173190, PMID 22409430, PMID 16460752